One subsystem of AGORA2 Bacillus cereus VDM006, a genome-scale metabolic model of Bacillus cereus VDM006, version 2.01: 24 reactions and 19 genes.

1. Alpha-Amylase, Extracellular (Strch1 -> Strch2)
   8 H2O + starch, structure 1 (1,6-{7[1,4-Glc], 4[1,4-Glc]}) => 8 D-glucose + starch, structure 2 (1,6-{2[1,4-Glc], [1,4-Glc]})  (extracellular space)

2. Oligo-1, 6-Glucosidase (Strch2 ->Strch3), Extracellular
   H2O + starch, structure 2 (1,6-{2[1,4-Glc], [1,4-Glc]}) => D-glucose + Maltose  (extracellular space)

3. Alpha-Amylase, Extracellular (Glygn2 -> Glygn4)
   glycogen, structure 2 (glycogenin-1,6-{7[1,4-Glc], 4[1,4-Glc]}) + 8 H2O => 8 D-glucose + glycogen, structure 4 (glycogenin-1,6-{2[1,4-Glc], [1,4-Glc]})  (extracellular space)

4. Oligo-1, 6-Glucosidase (Glygn4 -> Glygn5), Extracellular
   glycogen, structure 4 (glycogenin-1,6-{2[1,4-Glc], [1,4-Glc]}) + H2O => D-glucose + glycogen, structure 5 (glycogenin-2[1,4-Glc])  (extracellular space)

5. Glucoamylase, Extracellular (Glygn5 -> Malt)
   glycogen, structure 5 (glycogenin-2[1,4-Glc]) + H2O => Tyr-194 of apo-glycogenin protein (primer for glycogen synthesis) + Maltose  (extracellular space)

6. 1,4-beta-D-Glucan glucohydrolase, EC 3.2.1.21
   cellobiose + H2O => 2 D-glucose  (cytosol)
   Genes: KOW_RS17205

7. beta-glucosidase (methyl-alpha-D-glucoside), EC 3.2.1.21
   H2O + alpha-Methyl-D-glucoside <=> D-glucose + methanol  (cytosol)
   Genes: KOW_RS17205

8. beta-glucosidase, EC 3.2.1.21
   H2O + beta-Methylglucoside <=> D-glucose + methanol  (cytosol)
   Genes: KOW_RS17205

9. Sucrose:sucrose 1F-beta-D-fructosyltransferase
   2 Sucrose <=> 1F-beta-D-Fructosylsucrose + D-glucose  (cytosol)
   Genes: KOW_RS03190 or WP_016116674.1 or WP_003195138.1 or KOW_RS23480

10. Maltodextrin glucosidase (dextrin), EC 3.2.1.20
   Dextrin + 5 H2O => 6 D-glucose  (cytosol)
   Genes: KOW_RS20285 or WP_016116111.1

11. glycogen synthase (ADPGlc), EC 2.4.1.21
   ADP alpha-D-glucoside(2-) => ADP + Glycogen + H+  (cytosol)
   Genes: KOW_RS24380

12. glycogen phosphorylase
   Glycogen + phosphate => D-Glucose 1-phosphate  (cytosol)
   Genes: KOW_RS24375

13. 3 phospho D glyceroyl phosphate alpha D glucose 1 phosphate 6 phosphotransferase
   3-Phospho-D-glyceroyl phosphate + D-Glucose 1-phosphate <=> 3-Phospho-D-glycerate + Alpha-D-Glucose 1,6-bisphosphate  (cytosol)
   Genes: KOW_RS23030

14. Glucose-1-phosphate cytidylyltransferase (EC 2.7.7.33)
   CTP + D-Glucose 1-phosphate + H+ <=> CDPglucose + Diphosphate  (cytosol)
   Genes: KOW_RS18025 or WP_016131845.1

15. Isomaltose 6-alpha-D-glucanohydrolase, EC 3.2.1.10
   H2O + Isomaltose, Brachiose => 2 D-glucose  (cytosol)
   Genes: WP_016116111.1 or KOW_RS20285

16. Maltodextrin glucosidase (maltoheptaose), EC 3.2.1.1
   H2O + maltoheptaose => D-glucose + Maltohexaose  (cytosol)
   Genes: KOW_RS20285 or WP_016116111.1

17. Maltodextrin glucosidase (maltohexaose), EC 3.2.1.1
   H2O + Maltohexaose => D-glucose + maltopentaose  (cytosol)
   Genes: WP_016116111.1 or KOW_RS20285

18. Maltodextrin glucosidase (maltopentaose), EC 3.2.1.1
   H2O + maltopentaose => D-glucose + Maltotetraose  (cytosol)
   Genes: KOW_RS20285 or WP_016116111.1

19. Maltodextrin glucosidase (maltotetraose), EC 3.2.1.1
   H2O + Maltotetraose => D-glucose + maltotriose  (cytosol)
   Genes: WP_016116111.1 or KOW_RS20285

20. Maltodextrin Glucosidase (Maltotriose), EC 3.2.1.20
   H2O + maltotriose => D-glucose + Maltose  (cytosol)
   Genes: KOW_RS20285 or WP_016116111.1

21. Alpha-Glucosidase, EC 3.2.1.20
   H2O + Maltose => 2 D-glucose  (cytosol)
   Genes: (KOW_RS20285 or WP_016116111.1) or (KOW_RS26360 or WP_016112906.1)

22. maltose O-acetyltransferase, EC 2.3.1.79
   Acetyl-CoA + Maltose <=> Acetyl-maltose + CoA  (cytosol)
   Genes: KOW_RS01315 or KOW_RS23355 or KOW_RS01345

23. trehalose-6-phosphate hydrolase, EC 3.2.1.93
   H2O + alpha,alpha-Trehalose 6-phosphate => D-Glucose 6-phosphate + D-glucose  (cytosol)
   Genes: KOW_RS03360

24. Alpha, Alpha-Trehalase, EC 3.2.1.28
   H2O + Trehalose => 2 D-glucose  (cytosol)
   Genes: KOW_RS22590

Subsystem: Starch and sucrose metabolism